One subsystem of SRR9222173.asm1 (Gibbons-Lab/2021_microbiome_course_data), a genome-scale metabolic model of an organism or community that the file does not name: 7 reactions and 9 genes.
The model file names no subsystems; reactions are grouped by the subsystem or pathway that their identifiers have in BiGG, VMH, KEGG or MetaCyc, so a group may be only a fragment of its pathway.

1. Fatty acid  CoA ligase  hexadecanoate, EC 6.2.1.3
   ATP + CoA + Hexadecanoate (n-C16:0) => AMP + Palmitoyl-CoA (n-C16:0CoA) + Diphosphate  (cytosol)
   Genes: k141_13_19 or k141_17_111 or k141_17_67 or k141_27_29 or k141_45_111 or k141_45_93 or k141_48_239 or k141_48_245 or k141_82_496
   Rhea 30751, 30752; KEGG R01280; MetaNetX MNXR99153

2. Fatty acid  CoA ligase  hexadecenoate
   ATP + CoA + Hexadecenoate (n-C16:1) => AMP + Hexadecenoyl-CoA (n-C16:1CoA) + Diphosphate  (cytosol)
   Genes: k141_13_19 or k141_17_111 or k141_17_67 or k141_27_29 or k141_45_111 or k141_45_93 or k141_48_239 or k141_48_245 or k141_82_496
   MetaNetX MNXR99156

3. Fatty acid  CoA ligase  octadecanoate, EC 6.2.1.3
   ATP + CoA + Octadecanoate (n-C18:0) => AMP + Diphosphate + Stearoyl-CoA (n-C18:0CoA)  (cytosol)
   Genes: k141_13_19 or k141_17_111 or k141_17_67 or k141_27_29 or k141_45_111 or k141_48_239 or k141_48_245
   Rhea 33615, 33616; MetaNetX MNXR99164

4. Fatty acid  CoA ligase  octadecenoate
   ATP + CoA + Octadecenoate (n-C18:1) => AMP + Octadecenoyl-CoA (n-C18:1CoA) + Diphosphate  (cytosol)
   Genes: k141_13_19 or k141_17_111 or k141_17_67 or k141_27_29 or k141_45_111 or k141_45_93 or k141_48_239 or k141_48_245 or k141_82_496
   MetaNetX MNXR99168

5. Fatty-acid--CoA ligase
   ATP + CoA + Vaccenic acid => AMP + Diphosphate + Vaccenyl coenzyme A  (cytosol)
   Genes: k141_13_19 or k141_27_29 or k141_45_111
   MetaNetX MNXR99170

6. Linoleic acid:CoA ligase (AMP-forming), EC 6.2.1.3
   ATP + CoA + Linoleic acid (all cis C18:2) n-6 => AMP + Linoleic coenzyme A + Diphosphate  (cytosol)
   Genes: k141_13_19 or k141_17_111 or k141_17_67 or k141_27_29 or k141_45_111 or k141_48_239 or k141_48_245
   Rhea 33651, 33652; MetaNetX MNXR99175

7. Fatty-acid--CoA ligase (octanoate), EC 6.2.1.3
   ATP + CoA + Octanoate (n-C8:0) => AMP + Octanoyl-CoA (n-C8:0CoA) + Diphosphate  (cytosol)
   Genes: k141_13_19 or k141_17_111 or k141_17_67 or k141_27_29 or k141_45_111 or k141_48_239 or k141_48_245
   Rhea 33631, 33632; MetaNetX MNXR99205

Subsystem: Fatty acid activation